One subsystem of 1380767.3 (emmamglass/PATHGENN), a genome-scale metabolic model of Campylobacter jejuni subsp. jejuni 00-2426: 3 reactions and 2 genes.
The model file names no subsystems; reactions are grouped by the subsystem or pathway that their identifiers have in BiGG, VMH, KEGG or MetaCyc, so a group may be only a fragment of its pathway.
Gene identifiers with a prefix, such as cspf:CSF_1180, appear to be sequence matches in KEGG and can belong to other species.

1. 1D-myo-Inositol 1-phosphate phosphohydrolase, EC 3.1.3.25
   Inositol 1-phosphate + H2O -> L-Inositol + Phosphate  (cytosol)
   Genes: cje:Cj0128c

2. 1D-myo-Inositol 4-phosphate phosphohydrolase, EC 3.1.3.25
   Inositol 4-phosphate + H2O -> Phosphate + L-Inositol  (cytosol)
   Genes: cje:Cj0128c

3. D-Chiro-Inositol:Nad+ Oxidoreductase, EC 1.1.1.18, 1.1.1.369
   (+)-chiro-inositol + NAD <-> (2R,3R,4S,5S,6R)-2,3,4,5,6-pentahydroxycyclohexanone + NADH + H+  (cytosol)
   Genes: cspf:CSF_1180

Genes: cje:Cj0128c, cspf:CSF_1180

Subsystem: Inositol phosphate metabolism